Glutamate metabolism in an organism or community that the file does not name
Subsystem of SRR9219910.asm1 (Gibbons-Lab/2021_microbiome_course_data), a genome-scale metabolic model of an organism or community that the file does not name. It holds 9 reactions and 20 genes.
The model file names no subsystems; reactions are grouped by the subsystem or pathway that their identifiers have in BiGG, VMH, KEGG or MetaCyc, so a group may be only a fragment of its pathway.

1. Glutaminase, EC 1.4.1.13, 1.4.7.1, 3.5.1.2, 3.5.1.38, 4.3.3.6, 6.3.4.2, 6.3.5.2, 6.3.5.4, 6.3.5.5
   L-Glutamine + H2O => L-Glutamate + Ammonium  (periplasm)
   Genes: k141_107_96 or k141_113_11

2. UDP N acetylglucosamine diphosphorylase, EC 2.7.7.23
   N-Acetyl-D-glucosamine 1-phosphate + H+ + UTP <=> Diphosphate + UDP-N-acetyl-D-galactosamine  (cytosol)
   Genes: k141_46_17

3. Glutamine synthetase, EC 6.3.1.2
   ATP + L-Glutamate + Ammonium => ADP + L-Glutamine + H+ + Phosphate  (cytosol)
   Genes: k141_149_100 or k141_206_54

4. Glutaminase, EC 1.4.1.13, 1.4.7.1, 3.5.1.2, 3.5.1.38, 4.3.3.6, 6.3.4.2, 6.3.5.2, 6.3.5.4, 6.3.5.5
   L-Glutamine + H2O => L-Glutamate + Ammonium  (cytosol)
   Genes: k141_101_27 or k141_113_11 or k141_30_43 or k141_32_104 or k141_32_105 or k141_41_110 or k141_95_15 or k141_97_151

5. Glutamate Decarboxylase, EC 4.1.1.15
   L-Glutamate + H+ => 4-Aminobutanoate + CO2  (cytosol)
   Genes: k141_148_90 or k141_205_1

6. Glutamate dehydrogenase  NAD, EC 1.4.1.2, 1.4.1.3, 1.4.1.4
   L-Glutamate + H2O + NAD+ <=> 2-Oxoglutarate + H+ + NADH + Ammonium  (cytosol)
   Genes: k141_107_90

7. Glutamate dehydrogenase (NADP), EC 1.4.1.13, 1.4.1.3, 1.4.1.4
   L-Glutamate + H2O + NADP+ <=> 2-Oxoglutarate + H+ + NADPH + Ammonium  (cytosol)
   Genes: k141_107_90 or (k141_52_5 and k141_52_6)

8. Glutamate synthase  NADH2, EC 1.4.1.14
   2-Oxoglutarate + L-Glutamine + H+ + NADH => 2 L-Glutamate + NAD+  (cytosol)
   Genes: k141_30_43 or k141_52_6 or (k141_52_5 and k141_52_6) or (k141_36_28 and k141_39_78 and k141_52_6)

9. Glutamate synthase (NADPH), EC 1.4.1.13
   2-Oxoglutarate + L-Glutamine + H+ + NADPH => 2 L-Glutamate + NADP+  (cytosol)
   Genes: k141_30_43 or k141_52_5 or k141_52_6 or (k141_148_15 and k141_52_6) or (k141_52_5 and k141_52_6)

Genes: k141_149_100, k141_206_54, k141_148_90, k141_205_1, k141_107_90, k141_52_5, k141_52_6, k141_101_27, k141_113_11, k141_30_43, k141_32_104, k141_32_105, k141_41_110, k141_95_15, k141_97_151, k141_107_96, k141_36_28, k141_39_78, k141_148_15, k141_46_17